fatty acid beta-oxidation (peroxisome, yeast) in an organism or community that the file does not name
Subsystem of filtered-Reactions.tbl (DriesClose/Validation-PaRMMoSaHN), a genome-scale metabolic model of an organism or community that the file does not name. It holds 19 reactions and 2 genes.

1. Succinyl-CoA:acetyl-CoA C-acyltransferase, EC 2.3.1.9, 2.3.1.16
   CoA + 3-Oxoadipyl-CoA → Acetyl-CoA + Succinyl-CoA  (cytosol)
   Genes: KDHFCO_04870 or KDHFCO_10185
   KEGG R00829; MetaNetX MNXR94967

2. acetyl-CoA:propanoyl-CoA 2-C-acetyltransferase, EC 2.3.1.9, 2.3.1.16
   Acetyl-CoA + Propionyl-CoA ⇌ CoA + 2-Methylacetoacetyl-CoA  (cytosol)
   Genes: KDHFCO_04870 or KDHFCO_10185
   KEGG R00927; MetaNetX MNXR95195

3. butanoyl-CoA:acetyl-CoA C-butanoyltransferase, EC 2.3.1.9, 2.3.1.16
   Acetyl-CoA + Butyryl-CoA ⇌ CoA + 3-Oxohexanoyl-CoA  (cytosol)
   Genes: KDHFCO_04870 or KDHFCO_10185
   KEGG R01177; MetaNetX MNXR95196

4. Octanoyl-CoA:acetyl-CoA C-acyltransferase, EC 2.3.1.9, 2.3.1.16
   Acetyl-CoA + Octanoyl-CoA ⇌ CoA + 3-Oxodecanoyl-CoA  (cytosol)
   Genes: KDHFCO_04870 or KDHFCO_10185
   KEGG R03778; MetaNetX MNXR95198

5. myristoyl-CoA:acetylCoA C-myristoyltransferase, EC 2.3.1.9, 2.3.1.16
   Acetyl-CoA + Myristoyl-CoA ⇌ CoA + 3-Oxopalmitoyl-CoA  (cytosol)
   Genes: KDHFCO_04870 or KDHFCO_10185
   KEGG R03991; MetaNetX MNXR95203

6. Decanoyl-CoA:acetyl-CoA C-acyltransferase, EC 2.3.1.9, 2.3.1.16
   Acetyl-CoA + Decanoyl-CoA ⇌ CoA + 3-Oxododecanoyl-CoA  (cytosol)
   Genes: KDHFCO_04870 or KDHFCO_10185
   KEGG R04742; MetaNetX MNXR95200

7. Hexanoyl-CoA:acetyl-CoA C-acyltransferase, EC 2.3.1.9, 2.3.1.16
   Acetyl-CoA + Hexanoyl-CoA ⇌ CoA + 3-Oxooctanoyl-CoA  (cytosol)
   Genes: KDHFCO_04870 or KDHFCO_10185
   KEGG R04747; MetaNetX MNXR109092

8. rxn03796, EC 2.3.1.9, 2.3.1.16
   CoA + Benzoyl acetyl-CoA ⇌ H+ + Acetyl-CoA + Benzoyl-CoA  (cytosol)
   Genes: KDHFCO_04870 or KDHFCO_10185
   KEGG R05506; MetaNetX MNXR109642

9. Acyl-CoA:acetyl-CoA C-acyltransferase, EC 2.3.1.9, 2.3.1.16
   Acetyl-CoA + Acyl-CoA ⇌ CoA + 3-Oxoacyl-CoA  (cytosol)
   Genes: KDHFCO_04870 or KDHFCO_10185
   KEGG R00391; MetaNetX MNXR100928

10. Lauroyl-CoA:acetyl-CoA C-acyltransferase, EC 2.3.1.9, 2.3.1.16
   Acetyl-CoA + Lauroyl-CoA ⇌ CoA + 3-Oxotetradecanoyl-CoA  (cytosol)
   Genes: KDHFCO_04870 or KDHFCO_10185
   KEGG R03858; MetaNetX MNXR95201

11. rxn07681, EC 2.3.1.9, 2.3.1.16
   Acetyl-CoA + OPC6-CoA ⇌ CoA + 3-Oxo-OPC8-CoA  (cytosol)
   Genes: KDHFCO_04870 or KDHFCO_10185
   KEGG R07891; MetaNetX MNXR111474

12. rxn07685, EC 2.3.1.9, 2.3.1.16
   Acetyl-CoA + OPC4-CoA ⇌ CoA + 3-Oxo-OPC6-CoA  (cytosol)
   Genes: KDHFCO_04870 or KDHFCO_10185
   KEGG R07895; MetaNetX MNXR111478

13. rxn07689, EC 2.3.1.9, 2.3.1.16
   Acetyl-CoA + (+)-7-Isojasmonic acid CoA ⇌ CoA + 3-Oxo-OPC4-CoA  (cytosol)
   Genes: KDHFCO_04870 or KDHFCO_10185
   KEGG R07899; MetaNetX MNXR111482

14. rxn07727, EC 2.3.1.9, 2.3.1.16
   Acetyl-CoA + (4Z,7Z,10Z,13Z,16Z,19Z)-Docosahexaenoyl-CoA ⇌ CoA + (6Z,9Z,12Z,15Z,18Z,21Z)-3-Oxotetracosahexa-6,9,12,15,18,21-enoyl-CoA  (cytosol)
   Genes: KDHFCO_04870 or KDHFCO_10185
   KEGG R07937; MetaNetX MNXR111520

15. rxn07743, EC 2.3.1.9, 2.3.1.16
   Acetyl-CoA + (4Z,7Z,10Z,13Z,16Z)-Docosapentaenoyl-CoA ⇌ CoA + (6Z,9Z,12Z,15Z,18Z)-3-Oxotetracosapenta-6,9,12,15,18-enoyl-CoA  (cytosol)
   Genes: KDHFCO_04870 or KDHFCO_10185
   KEGG R07953; MetaNetX MNXR111536

16. 7-methyl-3-oxo-6-octenoyl-CoA:acetyl-CoA C-acyltransferase, EC 2.3.1.9, 2.3.1.16
   CoA + 7-Methyl-3-oxo-6-octenoyl-CoA ⇌ Acetyl-CoA + 5-Methylhex-4-enoyl-CoA  (cytosol)
   Genes: KDHFCO_04870 or KDHFCO_10185
   KEGG R08091; MetaNetX MNXR111670

17. 3-methylcrotonyl-CoA:acetyl-CoA C-acyltransferase, EC 2.3.1.9, 2.3.1.16
   CoA + 5-Methyl-3-oxo-4-hexenoyl-CoA ⇌ H+ + Acetyl-CoA + Dimethylacryloyl-CoA  (cytosol)
   Genes: KDHFCO_04870 or KDHFCO_10185
   KEGG R08095; MetaNetX MNXR111674

18. acetyl-CoA C-acyltransferase, putative / 3-ketoacyl-CoA thiolase, putative, EC 2.3.1.9, 2.3.1.16
   CoA + 3alpha,7alpha-Dihydroxy-5beta-24-oxocholestanoyl-CoA → Propionyl-CoA + Chenodeoxyglycocholoyl-CoA  (cytosol)
   Genes: KDHFCO_04870 or KDHFCO_10185

19. 3-ketoacyl-CoA thiolase, EC 2.3.1.9, 2.3.1.16
   CoA + 3-Oxostearoyl-CoA → H+ + Acetyl-CoA + Palmitoyl-CoA  (cytosol)
   Genes: KDHFCO_04870 or KDHFCO_10185

Genes: KDHFCO_04870, KDHFCO_10185